One subsystem of blankName (kaist-sbml/BtaSBML2964), a genome-scale metabolic model of Homo sapiens: 32 reactions and 15 genes.

reaction | equation | compartment | EC | gene rule | PMID
MAR02305 | H+ + malonyl-CoA + oleoyl-CoA -> 3-oxo-11-cis-eicosenoyl-CoA + CO2 + CoA | cytosol | 2.3.1.199 | ELOVL5 or ELOVL1 or ELOVL4 or ELOVL3 or ELOVL7 or ELOVL6 or ELOVL2 | 10970790
MAR02307 | 3-oxo-11-cis-eicosenoyl-CoA + H+ + NADPH -> 3(S)-hydroxy-11-cis-eicosenoyl-CoA + NADP+ | cytosol | 1.1.1.330 | HSD17B12 | 10970790
MAR02309 | 3(S)-hydroxy-11-cis-eicosenoyl-CoA -> H2O + trans,cis-2,11-eicosadienoyl-CoA | cytosol | 4.2.1.134 | HACD3 or HIGD2A or HACD1 or HACD4 or HACD2 | 10970790
MAR02311 | H+ + NADPH + trans,cis-2,11-eicosadienoyl-CoA -> (11Z)-eicosenoyl-CoA + NADP+ | cytosol | 1.3.1.93 | TECR or TECRL | 10970790
MAR02315 | (11Z)-eicosenoyl-CoA + H+ + malonyl-CoA -> 3-oxo-13cis-docosenoyl-CoA + CO2 + CoA | cytosol | 2.3.1.199 | ELOVL5 or ELOVL1 or ELOVL4 or ELOVL3 or ELOVL7 or ELOVL6 or ELOVL2 | 10970790
MAR02317 | 3-oxo-13cis-docosenoyl-CoA + H+ + NADPH -> 3(S)-hydroxy-13-cis-docosenoyl-CoA + NADP+ | cytosol | 1.1.1.330 | HSD17B12 | 10970790
MAR02319 | 3(S)-hydroxy-13-cis-docosenoyl-CoA -> H2O + trans,cis-2,13-docosadienoyl-CoA | cytosol | 4.2.1.134 | HACD3 or HIGD2A or HACD1 or HACD4 or HACD2 | 10970790
MAR02321 | H+ + NADPH + trans,cis-2,13-docosadienoyl-CoA -> (13Z)-docosenoyl-CoA + NADP+ | cytosol | 1.3.1.93 | TECR or TECRL | 10970790
MAR02324 | (13Z)-docosenoyl-CoA + H+ + malonyl-CoA -> 3-oxo-cis-15-tetracosaenoyl-CoA + CO2 + CoA | cytosol | 2.3.1.199 | ELOVL5 or ELOVL1 or ELOVL4 or ELOVL3 or ELOVL7 or ELOVL6 or ELOVL2 | 10970790
MAR02326 | 3-oxo-cis-15-tetracosaenoyl-CoA + H+ + NADPH -> 3(S)-hydroxy-cis-15-tetracosaenoyl-CoA + NADP+ | cytosol | 1.1.1.330 | HSD17B12 | 10970790
MAR02328 | 3(S)-hydroxy-cis-15-tetracosaenoyl-CoA -> H2O + trans,cis-2,15-tetracosadienoyl-CoA | cytosol | 4.2.1.134 | HACD3 or HIGD2A or HACD1 or HACD4 or HACD2 | 10970790
MAR02330 | H+ + NADPH + trans,cis-2,15-tetracosadienoyl-CoA -> (15Z)-tetracosenoyl-CoA + NADP+ | cytosol | 1.3.1.93 | TECR or TECRL | 10970790
MAR02332 | (15Z)-tetracosenoyl-CoA + H+ + malonyl-CoA -> 3-oxo-hexacosenoyl-CoA + CO2 + CoA | cytosol | 2.3.1.199 | ELOVL5 or ELOVL1 or ELOVL4 or ELOVL3 or ELOVL7 or ELOVL6 or ELOVL2 | 10970790
MAR02334 | 3-oxo-hexacosenoyl-CoA + H+ + NADPH -> 3(S)-hydroxy-hexacosenoyl-CoA + NADP+ | cytosol | 1.1.1.330 | HSD17B12 | 10970790
MAR02336 | 3(S)-hydroxy-hexacosenoyl-CoA -> H2O + trans,cis-2,17-hexacosadienoyl-CoA | cytosol | 4.2.1.134 | HACD3 or HIGD2A or HACD1 or HACD4 or HACD2 | 10970790
MAR02338 | H+ + NADPH + trans,cis-2,17-hexacosadienoyl-CoA -> hexacosenoyl-CoA + NADP+ | cytosol | 1.3.1.93 | TECR or TECRL | 10970790
MAR02342 | cis-vaccenoyl-CoA + H+ + malonyl-CoA -> 3-oxo-13-cis-eicosenoyl-CoA + CO2 + CoA | cytosol | 2.3.1.199 | ELOVL5 or ELOVL1 or ELOVL4 or ELOVL3 or ELOVL7 or ELOVL6 or ELOVL2 | 10970790
MAR02343 | 3-oxo-13-cis-eicosenoyl-CoA + H+ + NADPH -> 3(S)-hydroxy-13-cis-eicosenoyl-CoA + NADP+ | cytosol | 1.1.1.330 | HSD17B12 | 10970790
MAR02344 | 3(S)-hydroxy-13-cis-eicosenoyl-CoA -> H2O + trans,cis-2,13-eicosadienoyl-CoA | cytosol | 4.2.1.134 | HACD3 or HIGD2A or HACD1 or HACD4 or HACD2 | 10970790
MAR02345 | H+ + NADPH + trans,cis-2,13-eicosadienoyl-CoA -> (13Z)-eicosenoyl-CoA + NADP+ | cytosol | 1.3.1.93 | TECR or TECRL | 10970790
MAR02347 | (7Z)-octadecenoyl-CoA + H+ + malonyl-CoA -> 3-oxo-9-cis-eicosenoyl-CoA + CO2 + CoA | cytosol | 2.3.1.199 | ELOVL5 or ELOVL1 or ELOVL4 or ELOVL3 or ELOVL7 or ELOVL6 or ELOVL2 | 10970790
MAR02348 | 3-oxo-9-cis-eicosenoyl-CoA + H+ + NADPH -> 3(S)-hydroxy-9-cis-eicosenoyl-CoA + NADP+ | cytosol | 1.1.1.330 | HSD17B12 | 10970790
MAR02349 | 3(S)-hydroxy-9-cis-eicosenoyl-CoA -> H2O + trans,cis-2,9-eicosadienoyl-CoA | cytosol | 4.2.1.134 | HACD3 or HIGD2A or HACD1 or HACD4 or HACD2 | 10970790
MAR02350 | H+ + NADPH + trans,cis-2,9-eicosadienoyl-CoA -> 9-eicosenoyl-CoA + NADP+ | cytosol | 1.3.1.93 | TECR or TECRL | 10970790
MAR02353 | 9-eicosenoyl-CoA + H+ + malonyl-CoA -> 3-oxo-11cis-docosenoyl-CoA + CO2 + CoA | cytosol | 2.3.1.199 | ELOVL5 or ELOVL1 or ELOVL4 or ELOVL3 or ELOVL7 or ELOVL6 or ELOVL2 | 10970790
MAR02354 | 3-oxo-11cis-docosenoyl-CoA + H+ + NADPH -> 3(S)-hydroxy-11-cis-docosenoyl-CoA + NADP+ | cytosol | 1.1.1.330 | HSD17B12 | 10970790
MAR02355 | 3(S)-hydroxy-11-cis-docosenoyl-CoA -> H2O + trans,cis-2,11-docosadienoyl-CoA | cytosol | 4.2.1.134 | HACD3 or HIGD2A or HACD1 or HACD4 or HACD2 | 10970790
MAR02356 | H+ + NADPH + trans,cis-2,11-docosadienoyl-CoA -> (11Z)-docosenoyl-CoA + NADP+ | cytosol | 1.3.1.93 | TECR or TECRL | 10970790
MAR02361 | (6Z,9Z)-octadecadienoyl-CoA + H+ + malonyl-CoA -> 3-oxo-eicosadienoyl-CoA + CO2 + CoA | cytosol | 2.3.1.199 | ELOVL5 or ELOVL1 or ELOVL4 or ELOVL3 or ELOVL7 or ELOVL6 or ELOVL2 | 10970790
MAR02362 | 3-oxo-eicosadienoyl-CoA + H+ + NADPH -> 3(S)-hydroxy-3-oxo-eicosadienoyl-CoA + NADP+ | cytosol | 1.1.1.330 | HSD17B12 | 10970790
MAR02363 | 3(S)-hydroxy-3-oxo-eicosadienoyl-CoA -> H2O + trans,cis-2,8,11-eicosatrienoyl-CoA | cytosol | 4.2.1.134 | HACD3 or HIGD2A or HACD1 or HACD4 or HACD2 | 10970790
MAR02364 | H+ + NADPH + trans,cis-2,8,11-eicosatrienoyl-CoA -> (8Z,11Z)-eicosadienoyl-CoA + NADP+ | cytosol | 1.3.1.93 | TECR or TECRL | 10970790

Genes: ELOVL5, ELOVL1, ELOVL4, ELOVL3, ELOVL7, ELOVL6, ELOVL2, HSD17B12, HACD3, HIGD2A, HACD1, HACD4, HACD2, TECR, TECRL

Subsystem: Fatty acid biosynthesis (unsaturated)